The Consensus Genome-Scale Metabolic Model of Yeast (hongzhonglu/digital_cell_course): Transport [c, mm]
Organism: Saccharomyces cerevisiae S288C
15 reactions and 1 gene.

1. H2O transport, cytoplasm-mitochondrial membrane
   H2O [cytoplasm] ⇌ H2O [mitochondrial membrane]

2. carbon dioxide transport, cytoplasm-mitochondrial membrane
   CO2 [cytoplasm] ⇌ CO2 [mitochondrial membrane]

3. palmitoleoyl-CoA transport, cytoplasm-mitochondrial membrane
   palmitoleoyl-CoA(4-) [cytoplasm] ⇌ palmitoleoyl-CoA(4-) [mitochondrial membrane]

4. oleoyl-CoA transport, cytoplasm-mitochondrial membrane
   oleoyl-CoA [cytoplasm] ⇌ oleoyl-CoA [mitochondrial membrane]

5. diglyceride (1-16:0, 2-16:1) transport, mitochondrial membrane-cytoplasm
   diglyceride (1-16:0, 2-16:1) [mitochondrial membrane] ⇌ diglyceride (1-16:0, 2-16:1) [cytoplasm]

6. diglyceride (1-16:1, 2-16:1) transport, mitochondrial membrane-cytoplasm
   diglyceride (1-16:1, 2-16:1) [mitochondrial membrane] ⇌ diglyceride (1-16:1, 2-16:1) [cytoplasm]

7. diglyceride (1-18:0, 2-16:1) transport, mitochondrial membrane-cytoplasm
   diglyceride (1-18:0, 2-16:1) [mitochondrial membrane] ⇌ diglyceride (1-18:0, 2-16:1) [cytoplasm]

8. diglyceride (1-18:1, 2-16:1) transport, mitochondrial membrane-cytoplasm
   diglyceride (1-18:1, 2-16:1) [mitochondrial membrane] ⇌ diglyceride (1-18:1, 2-16:1) [cytoplasm]

9. diglyceride (1-16:0, 2-18:1) transport, mitochondrial membrane-cytoplasm
   diglyceride (1-16:0, 2-18:1) [mitochondrial membrane] ⇌ diglyceride (1-16:0, 2-18:1) [cytoplasm]

10. diglyceride (1-16:1, 2-18:1) transport, mitochondrial membrane-cytoplasm
   diglyceride (1-16:1, 2-18:1) [mitochondrial membrane] ⇌ diglyceride (1-16:1, 2-18:1) [cytoplasm]

11. palmitate transport, mitochondrial membrane-cytoplasm
   palmitate [mitochondrial membrane] ⇌ palmitate [cytoplasm]

12. stearate transport, mitochondrial membrane-cytoplasm
   stearate [mitochondrial membrane] ⇌ stearate [cytoplasm]

13. coenzyme A transport, mitochondrial membrane-cytoplasm
   CoA [mitochondrial membrane] ⇌ CoA [cytoplasm]
   Genes: LEU5 [YHR002W]

14. phosphatidylglycerol transport
   phosphatidylglycerol backbone [mitochondrial membrane] → phosphatidylglycerol backbone [cytoplasm]
   Note: pseudo-reaction part of the SLIMEr formalism (PR #112); units in mg/gDWh

15. cardiolipin transport
   cardiolipin backbone [mitochondrial membrane] → cardiolipin backbone [cytoplasm]
   Note: pseudo-reaction part of the SLIMEr formalism (PR #112); units in mg/gDWh